One subsystem of Path2Models BMID000000140903, a genome-scale metabolic model of Desulfotomaculum ruminis (strain ATCC 23193 / DSM 2154 / NCIB 8452 / DL): 3 reactions and 5 genes.
The model assigns no subsystems; reactions are grouped by the KEGG pathway of their KEGG reaction, so a group may be only a fragment of its pathway. Arrows are two-way because the pipeline did not curate directions.

- H2O + 4-(phosphonooxy)-L-threonine <=> 4-hydroxy-L-threonine + phosphate in the intracellular. O-Phospho-4-hydroxy-L-threonine phospho-lyase (adding water) (EC 4.2.3.1), encoded by Desru_0014 or Desru_2641. KEGG R05086.
- pyruvate + pyridoxamine 5'-phosphate(1-) <=> D-alanine zwitterion + pyridoxal 5'-phosphate in the intracellular. Pyridoxamine-5'-phosphate:2-oxoglutarate aminotransferase (EC 2.6.1.54, 4.1.3.38), encoded by MetaCyc_GCNL_991_MONOMER. KEGG R01147.
- H(+) + pyridoxal 5'-phosphate + 3 H2O + L-glutamate + phosphate <=> D-ribulose 5-phosphate(2-) + L-glutamine zwitterion + D-glyceraldehyde 3-phosphate in the intracellular. Pyridoxal 5-phosphate synthase (EC 4.3.3.6), encoded by Desru_0018 or Desru_0017. KEGG R07456.

Subsystem: Vitamin B6 metabolism